One subsystem of SRR9274953.asm1 (Gibbons-Lab/2021_microbiome_course_data), a genome-scale metabolic model of an organism or community that the file does not name: 7 reactions and 13 genes.
The model file names no subsystems; reactions are grouped by the subsystem or pathway that their identifiers have in BiGG, VMH, KEGG or MetaCyc, so a group may be only a fragment of its pathway.

1. Alanine racemase, EC 5.1.1.1
   L-Alanine <=> D-Alanine  (cytosol)
   Genes: k141_473_172 or k141_822_127
   Rhea 20249, 20250; KEGG R00401; MetaNetX MNXR95693

2. L-alanine transaminase, EC 2.6.1.2
   2-Oxoglutarate + L-Alanine <=> L-Glutamate + Pyruvate  (cytosol)
   Genes: k141_1125_29 or k141_122_3 or k141_124_5 or k141_986_10
   Rhea 19453, 19454; KEGG R00258; MetaNetX MNXR95698

3. Aspartate transaminase, EC 2.6.1.1
   2-Oxoglutarate + L-Aspartate <=> L-Glutamate + Oxaloacetate  (cytosol)
   Genes: k141_1026_16 or k141_1125_29 or k141_124_5 or k141_298_120 or k141_986_10
   Rhea 21824, 21825; KEGG R00355; MetaNetX MNXR96079

4. L-asparaginase, EC 3.5.1.1, 3.5.1.38, 3.5.5.4
   L-Asparagine + H2O => L-Aspartate + Ammonium  (cytosol)
   Genes: k141_473_164 or k141_609_35
   Rhea 21016, 21017; KEGG R00485; MetaNetX MNXR96056

5. Asparagine synthase (glutamine-hydrolysing), EC 6.3.5.4
   L-Aspartate + ATP + L-Glutamine + H2O => AMP + L-Asparagine + L-Glutamate + H+ + Diphosphate  (cytosol)
   Genes: k141_609_35
   Rhea 12228, 12229; KEGG R00578; MetaNetX MNXR96059

6. L-aspartate oxidase, EC 1.4.3.16, 1.4.3.2
   L-Aspartate + H2O + O2 => Hydrogen peroxide + Ammonium + Oxaloacetate  (cytosol)
   Genes: k141_507_73
   Rhea 19025, 19026; KEGG R00357; MetaNetX MNXR96088

7. L-aspartase, EC 4.3.1.1
   L-Aspartate => Fumarate + Ammonium  (cytosol)
   Genes: k141_742_3 or k141_822_65
   Rhea 16601, 16602; KEGG R00490; MetaNetX MNXR96099

Genes: k141_473_172, k141_822_127, k141_1125_29, k141_122_3, k141_124_5, k141_986_10, k141_473_164, k141_609_35, k141_507_73, k141_742_3, k141_822_65, k141_1026_16, k141_298_120

Subsystem: Alanine and Aspartate Metabolism